Peptidoglycan biosynthesis in an organism or community that the file does not name
Subsystem of bin13.mdl (vicru93/Community-scale-metabolic-modelling-in-AD), a genome-scale metabolic model of an organism or community that the file does not name. It holds 8 reactions and 12 genes.
The model file names no subsystems; reactions are grouped by the subsystem or pathway that their identifiers have in BiGG, VMH, KEGG or MetaCyc, so a group may be only a fragment of its pathway.

reaction | equation | compartment | EC | gene rule | PMID
UDP-N-acetylmuramoyl-L-alanyl-D-glutamyl-L-lysine:alanyl-D-alanine | ATP + Ala-Ala + UDP-N-acetylmuramoyl-L-alanyl-gamma-D-glutamyl-L-lysine -> ADP + Phosphate + H+ + UDPMurAc(oyl-L-Ala-D-gamma-Glu-L-Lys-D-Ala-D-Ala) | cytosol | 6.3.2.10 | bin13.fa_assembly.RAST.CDS.591 and bin13.fa_assembly.RAST.CDS.591_mRNA | -
UDPMurAc(oyl-L-Ala-D-gamma-Glu-L-Lys-D-Ala-D-Ala):undecaprenyl-phosphate phospho-N-acetylmuramoyl-pentapeptide-transferase | Undecaprenylphosphate + UDPMurAc(oyl-L-Ala-D-gamma-Glu-L-Lys-D-Ala-D-Ala) <-> UMP + MurAc(oyl-L-Ala-D-gamma-Glu-L-Lys-D-Ala-D-Ala)-diphospho- undecaprenol | cytosol | 2.7.8.13 | bin13.fa_assembly.RAST.CDS.254 and bin13.fa_assembly.RAST.CDS.254_mRNA | -
UDP-N-acetylmuramoyl-L-alanyl-gamma-D-glutamyl-meso-2,6-diaminopimeloyl-D-alanyl-D-alanine:undecaprenyl-phosphate phospho-N-acetylmuramoyl-pentapeptide-transferase | Undecaprenylphosphate + UDP-N-acetylmuramoyl-L-alanyl-D-glutamyl-6-carboxy-L-lysyl-D-alanyl- D-alanine <-> UMP + Undecaprenyl-diphospho-N-acetylmuramoyl-L-alanyl-D-glutamyl-meso-2-6-diaminopimeloyl-D-alanyl-D-alanine | cytosol | 2.7.8.13 | bin13.fa_assembly.RAST.CDS.254 and bin13.fa_assembly.RAST.CDS.254_mRNA | -
UDP-N-acetyl-D-glucosamine:undecaprenyl-diphospho-N-acetylmuramoyl-L-alanyl-gamma-D-glutamyl-meso-2,6-diaminopimeloyl-D-alanyl-D-alanine 4-beta-N-acetylglucosaminlytransferase | UDP-N-acetylglucosamine + Undecaprenyl-diphospho-N-acetylmuramoyl-L-alanyl-D-glutamyl-meso-2-6-diaminopimeloyl-D-alanyl-D-alanine <-> UDP + Undecaprenyl-diphospho-N-acetylmuramoyl--N-acetylglucosamine-L-ala-D-glu-meso-2-6-diaminopimeloyl-D-ala-D-ala | cytosol | 2.4.1.227 | bin13.fa_assembly.RAST.CDS.252 and bin13.fa_assembly.RAST.CDS.252_mRNA | -
Undecaprenyl-diphospho-N-acetylmuramoyl-(N-acetylglucosamine)- | ATP + NH3 + Undecaprenyl-diphospho-N-acetylmuramoyl--N-acetylglucosamine-L-ala-D-glu-meso-2-6-diaminopimeloyl-D-ala-D-ala -> ADP + Phosphate + H+ + Undecaprenyl-diphospho-N-acetylmuramoyl-(N-acetylglucosamine)-L-alanyl-D-glutaminyl-meso-2,6-diaminopimeloyl-D-alanyl-D-alanine | cytosol | 6.3.1.2 | bin13.fa_assembly.RAST.CDS.619 and bin13.fa_assembly.RAST.CDS.619_mRNA and bin13.fa_assembly.RAST.CDS.1_mRNA and bin13.fa_assembly.RAST.CDS.1 | -
UDP-N-acetyl-D-glucosamine:N-acetyl-alpha-D-muramyl(oyl-L-Ala-gamma-D-Glu-L-Lys-D-Ala-D-Ala)-diphosphoundecaprenol 4-beta-N-acetylglucosaminlytransferase | UDP-N-acetylglucosamine + MurAc(oyl-L-Ala-D-gamma-Glu-L-Lys-D-Ala-D-Ala)-diphospho- undecaprenol <-> UDP + Undecaprenyl-diphospho-N-acetylmuramoyl-(N-acetylglucosamine)-L-alanyl-gamma-D-glutamyl-L-lysyl-D-alanyl-D-alanine | cytosol | 2.4.1.227 | bin13.fa_assembly.RAST.CDS.252 and bin13.fa_assembly.RAST.CDS.252_mRNA | -
Undecaprenyl-diphospho-N-acetylmuramoyl-(N-acetylglucosamine)-L-alanyl-gamma-D-glutamyl-L-lysyl-D-alanyl-D-alanine:ammonia ligase (ADP-forming) | ATP + NH3 + Undecaprenyl-diphospho-N-acetylmuramoyl-(N-acetylglucosamine)-L-alanyl-gamma-D-glutamyl-L-lysyl-D-alanyl-D-alanine -> ADP + Phosphate + H+ + Undecaprenyl-diphospho-N-acetylmuramoyl-(N-acetylglucosamine)-L-alanyl-D-isoglutaminyl-L-lysyl-D-alanyl-D-alanine | cytosol | 6.3.5.- | bin13.fa_assembly.RAST.CDS.619 and bin13.fa_assembly.RAST.CDS.619_mRNA and bin13.fa_assembly.RAST.CDS.1_mRNA and bin13.fa_assembly.RAST.CDS.1 | -
Undecaprenyl-diphosphate phosphohydrolase | H2O + Bactoprenyl diphosphate -> Phosphate + 2 H+ + Undecaprenylphosphate | cytosol | 3.6.1.27 | bin13.fa_assembly.RAST.CDS.491 and bin13.fa_assembly.RAST.CDS.491_mRNA | -